Cardiolipin Biosynthesis CL(12:0/22:0/i-24:0/25:0) (SMP0191623)

Organism: Homo sapiens
Category: Metabolite Pathway / Metabolic

Reactions among these elements
1. Dihydroxyacetone phosphate + NADH => Glycerol 3-phosphate + NAD; catalysed by Glycerol-3-phosphate dehydrogenase [NAD(+)], cytoplasmic (GPD1)
2. Lauroyl-CoA + Glycerol 3-phosphate => Coenzyme A + LysoPA(12:0/0:0); catalysed by Glycerol-3-phosphate acyltransferase (GPAM), glycerol-3-phosphate acyltransferase

Proteins
Glycerol-3-phosphate dehydrogenase [NAD(+)], cytoplasmic (GPD1, P21695); 1-Acyl-sn-glycerol-3-phosphate acyltransferase epsilon (AGPAT5, Q9NUQ2); Phosphatidate cytidylyltransferase 2 (CDS2, O95674); CDP-diacylglycerol--glycerol-3-phosphate 3-phosphatidyltransferase, mitochondrial (PGS1, Q32NB8); Phosphatidylglycerophosphatase and protein-tyrosine phosphatase 1 (PTPMT1, Q8WUK0); Glycerol-3-phosphate acyltransferase

Genes in the diagram
GPAM

Metabolites
CDP-DG(12:0/22:0); Coenzyme A; Cytidine monophosphate; Cytidine triphosphate; Dihydroxyacetone phosphate; Docosanoyl-CoA; Glycerol 3-phosphate; Hydrogen Ion; Lauroyl-CoA; LysoPA(12:0/0:0); NAD; NADH; PA(12:0/22:0); PG(16:0/16:0); PGP(12:0/22:0); Phosphate; Pyrophosphate; Water

Summary
Cardiolipin (CL) is an important component of the inner mitochondrial membrane where it constitutes about 20% of the total lipid composition. It is essential for the optimal function of numerous enzymes that are involved in mitochondrial energy metabolism (Wikipedia). Cardiolipin biosynthesis occurs mainly in the mitochondria, but there also exists an alternative synthesis route for CDP-diacylglycerol that takes place in the endoplasmic reticulum. This second route may supplement this pathway. All membrane-localized enzymes are coloured dark green in the image. First, dihydroxyacetone phosphate (or glycerone phosphate) from glycolysis is used by the cytosolic enzyme glycerol-3-phosphate dehydrogenase [NAD(+)] to synthesize sn-glycerol 3-phosphate. Second, the mitochondrial outer membrane enzyme glycerol-3-phosphate acyltransferase esterifies an acyl-group to the sn-1 position of sn-glycerol 3-phosphate to form 1-acyl-sn-glycerol 3-phosphate (lysophosphatidic acid or LPA). Third, the enzyme 1-acyl-sn-glycerol-3-phosphate acyltransferase converts LPA into phosphatidic acid (PA or 1,2-diacyl-sn-glycerol 3-phosphate) by esterifying an acyl-group to the sn-2 position of the glycerol backbone. PA is then transferred to the inner mitochondrial membrane to continue cardiolipin synthesis. Fourth, magnesium-dependent phosphatidate cytidylyltransferase catalyzes the conversion of PA into CDP-diacylglycerol. Fifth, CDP-diacylglycerol--glycerol-3-phosphate 3-phosphatidyltransferase synthesizes phosphatidylglycerophosphate (PGP). Sixth, phosphatidylglycerophosphatase and protein-tyrosine phosphatase dephosphorylates PGP to form phosphatidylglycerol (PG). Last, cardiolipin synthase catalyzes the synthesis of cardiolipin by transferring a phosphatidyl group from a second CDP-diacylglycerol to PG. It requires a divalent metal cation cofactor.

References
PMID 16678169, PMID 21173190, PMID 22409430, PMID 18238778, PMID 24549054, PMID 7772607, PMID 14702039, PMID 17974005